One subsystem of Lactobacillus reuteri strain 111v (Tjmoutinho/Lactobacillus), a genome-scale metabolic model of Limosilactobacillus reuteri: 19 reactions and 30 genes.
The model file names no subsystems; reactions are grouped by the subsystem or pathway that their identifiers have in BiGG, VMH, KEGG or MetaCyc, so a group may be only a fragment of its pathway.

1. ITP:oxaloacetate carboxy-lyase (adding ITP; phosphoenolpyruvate-forming), EC 4.1.1.32
   Oxaloacetate + ITP ⇌ CO2 + Phosphoenolpyruvate + IDP  (cytosol)
   Genes: 1598_._329_._peg_._1906

2. ATP:pyruvate 2-O-phosphotransferase, EC 2.7.1.40
   ATP + Pyruvate ⇌ ADP + Phosphoenolpyruvate + H+  (cytosol)
   Genes: 1598_._329_._peg_._1078

3. 2-phospho-D-glycerate hydro-lyase (phosphoenolpyruvate-forming), EC 4.2.1.11
   2-Phospho-D-glycerate ⇌ H2O + Phosphoenolpyruvate  (cytosol)
   Genes: 1598_._329_._peg_._290 or 1598_._329_._peg_._936

4. D-Glyceraldehyde-3-phosphate:NAD+ oxidoreductase(phosphorylating), EC 1.2.1.12, 1.2.1.59
   NAD + Phosphate + Glyceraldehyde3-phosphate ⇌ NADH + H+ + 1,3-Bisphospho-D-glycerate  (cytosol)
   Genes: 1598_._329_._peg_._293

5. ATP:3-phospho-D-glycerate 1-phosphotransferase, EC 2.7.2.3
   ATP + 3-Phosphoglycerate ⇌ ADP + 1,3-Bisphospho-D-glycerate  (cytosol)
   Genes: 1598_._329_._peg_._292

6. 3-phospho-D-glycerate 1,2-phosphomutase, EC 5.4.2.1, 5.4.2.4
   H+ + 1,3-Bisphospho-D-glycerate ⇌ DPG  (cytosol)
   Genes: 1598_._329_._peg_._306

7. GTP:oxaloacetate carboxy-lyase (adding GTP;phosphoenolpyruvate-forming), EC 4.1.1.32
   Oxaloacetate + GTP → CO2 + GDP + Phosphoenolpyruvate  (cytosol)
   Genes: 1598_._329_._peg_._1906

8. (S)-Lactate:NAD+ oxidoreductase, EC 1.1.1.27
   NAD + L-Lactate ⇌ NADH + Pyruvate + H+  (cytosol)
   Genes: (1598_._329_._peg_._1022 or 1598_._329_._peg_._1624 or 1598_._329_._peg_._1836 or 1598_._329_._peg_._430 or 1598_._329_._peg_._580 or 1598_._329_._peg_._981) or (1598_._329_._peg_._1022 or 1598_._329_._peg_._1624 or 1598_._329_._peg_._1836 or 1598_._329_._peg_._430 or 1598_._329_._peg_._580 or 1598_._329_._peg_._981)

9. pyruvate:thiamin diphosphate acetaldehydetransferase (decarboxylating), EC 1.2.4.1, 2.2.1.6, 4.1.1.1
   Pyruvate + TPP + H+ → CO2 + 2-Hydroxyethyl-ThPP  (cytosol)
   Genes: 1598_._329_._peg_._156 or (1598_._329_._peg_._663 and 1598_._329_._peg_._664)

10. 2-(alpha-Hydroxyethyl)thiamine diphosphate:lipoamide, EC 1.2.4.1
   Lipoamide + 2-Hydroxyethyl-ThPP ⇌ TPP + S-Acetyldihydrolipoamide  (cytosol)
   Genes: 1598_._329_._peg_._663 and 1598_._329_._peg_._664

11. acetyl-CoA:enzyme N6-(dihydrolipoyl)lysine S-acetyltransferase, EC 2.3.1.12
   Acetyl-CoA + Dihydrolipoamide ⇌ CoA + S-Acetyldihydrolipoamide  (cytosol)
   Genes: 1598_._329_._peg_._665

12. D-glyceraldehyde-3-phosphate aldose-ketose-isomerase, EC 5.3.1.1
   Glyceraldehyde3-phosphate ⇌ Glycerone-phosphate  (cytosol)
   Genes: 1598_._329_._peg_._2059 or 1598_._329_._peg_._291 or 1598_._329_._peg_._956

13. 2-Phospho-D-glycerate 2,3-phosphomutase, EC 5.4.2.1, 5.4.2.11, 5.4.2.12
   2-Phospho-D-glycerate ⇌ 3-Phosphoglycerate  (cytosol)
   Genes: 1598_._329_._peg_._142 or 1598_._329_._peg_._460

14. Ethanol:NAD+ oxidoreductase, EC 1.1.1.1, 1.1.1.71
   NAD + Ethanol ⇌ NADH + H+ + Acetaldehyde  (cytosol)
   Genes: (1598_._329_._peg_._1425 or 1598_._329_._peg_._2211 or 1598_._329_._peg_._2250 or 1598_._329_._peg_._741) or (1598_._329_._peg_._1425 or 1598_._329_._peg_._2211 or 1598_._329_._peg_._2250 or 1598_._329_._peg_._741)

15. alpha-D-Glucose 1-phosphate 1,6-phosphomutase, EC 5.4.2.2, 5.4.2.5
   Glucose-1-phosphate ⇌ D-glucose-6-phosphate  (cytosol)
   Genes: 1598_._329_._peg_._926

16. alpha-D-Glucose 6-phosphate ketol-isomerase, EC 5.1.3.15, 5.3.1.9
   D-glucose-6-phosphate ⇌ beta-D-Glucose 6-phosphate  (cytosol)
   Genes: 1598_._329_._peg_._1813

17. beta-D-Glucose 6-phosphate ketol-isomerase, EC 5.3.1.9
   beta-D-Glucose 6-phosphate ⇌ D-fructose-6-phosphate  (cytosol)
   Genes: 1598_._329_._peg_._1813

18. ATP:beta-D-glucose 6-phosphotransferase, EC 2.7.1.1, 2.7.1.2
   ATP + beta-D-Glucose ⇌ ADP + H+ + beta-D-Glucose 6-phosphate  (cytosol)
   Genes: 1598_._329_._peg_._1312

19. D-glucose 1-epimerase, EC 5.1.3.3
   D-Glucose ⇌ beta-D-Glucose  (cytosol)
   Genes: 1598_._329_._peg_._2207

Subsystem: Glycolysis / Gluconeogenesis